One subsystem of AGORA2 Escherichia coli MA6, a genome-scale metabolic model of Escherichia coli MA6, version 2.01: 24 reactions and 21 genes.

1. S-Adenosyl-L-methionine:zymosterol C-methyltransferase
   S-Adenosyl-L-methionine + zymosterol <=> S-Adenosyl-L-homocysteine + Fecosterol + H+  (cytosol)
   Genes: BE28_RS06970 or WP_000816232.1

2. S-Adenosyl-L-methionine: Cycloartenol Methyltransferase
   S-Adenosyl-L-methionine + Cycloartenol <=> 24-Methylenecycloartanol + S-Adenosyl-L-homocysteine + H+  (cytosol)
   Genes: WP_000816232.1 or BE28_RS06970

3. S-Adenosyl-L-methionine:cytochrome-c-L-lysine N6-methyltransferase
   Protein N6,N6-dimethyl-L-lysine + S-Adenosyl-L-methionine <=> Protein N6,N6,N6-trimethyl-L-lysine + S-Adenosyl-L-homocysteine  (cytosol)
   Genes: BE28_RS09685

4. S-Adenosyl-L-methionine:calmodulin-L-lysine N6-methyltransferase
   S-Adenosyl-L-methionine + Calmodulin L-lysine <=> S-Adenosyl-L-homocysteine + Calmodulin N6-methyl-L-lysine + H+  (cytosol)
   Genes: BE28_RS09685

5. S-adenosyl-L-methionine:16-methoxy-2,3-dihydro-3-hydroxytabersonine N-methyltransferase
   16-Methoxy-2,3-dihydro-3-hydroxytabersonine + S-Adenosyl-L-methionine <=> S-Adenosyl-L-homocysteine + Deacetoxyvindoline + H+  (cytosol)
   Genes: BE28_RS22945 or WP_000805473.1

6. S-Adenosyl-L-methionine:5,7,4-trihydroxyflavone 4-O-methyltransferase
   S-Adenosyl-L-methionine + Apigenin <=> Acacetin + S-Adenosyl-L-homocysteine + H+  (cytosol)
   Genes: WP_000098902.1 or BE28_RS13200

7. hydroxycinnamoyl-CoA:anthocyanidin 3,5-diglucoside 5-O-glucoside-6-O-hydroxycinnamoyltransferase
   Caffeoyl-CoA + Pelargonidin 3,5-di-beta-D-glucoside <=> CoA + H+ + Pelargonidin 3-glucoside 5-caffeoylglucoside  (cytosol)
   Genes: BE28_RS02225

8. hydroxycinnamoyl-CoA:anthocyanidin 3,5-diglucoside 5-O-glucoside-6-O-hydroxycinnamoyltransferase
   Caffeoyl-CoA + Delphinidin 3,5-diglucoside <=> CoA + Delphinidin 3-glucoside 5-caffoyl-glucoside + H+  (cytosol)
   Genes: BE28_RS02225

9. hydroxycinnamoyl-CoA:anthocyanidin 3,5-diglucoside 5-O-glucoside-6-O-hydroxycinnamoyltransferase
   4-coumaroyl-CoA(4-) + Pelargonidin 3,5-di-beta-D-glucoside <=> Pelargonidin 3-O-beta-D-glucoside 5-O-(6-coumaroyl-beta-D-glucoside) + CoA  (cytosol)
   Genes: BE28_RS02225

10. hydroxycinnamoyl-CoA:anthocyanidin 3,5-diglucoside 5-O-glucoside-6-O-hydroxycinnamoyltransferase
   4-coumaroyl-CoA(4-) + Delphinidin 3,5-diglucoside <=> Delphinidin 3-O-beta-D-glucoside 5-O-(6-coumaroyl-beta-D-glucoside) + CoA  (cytosol)
   Genes: BE28_RS02225

11. hydroxycinnamoyl-CoA:anthocyanidin 3,5-diglucoside 5-O-glucoside-6-O-hydroxycinnamoyltransferase
   Caffeoyl-CoA + Cyanin <=> Cyanidin 3-glucoside 5-caffeoylglucoside + CoA + H+  (cytosol)
   Genes: BE28_RS02225

12. hydroxycinnamoyl-CoA:anthocyanidin 3,5-diglucoside 5-O-glucoside-6-O-hydroxycinnamoyltransferase
   4-coumaroyl-CoA(4-) + Cyanin <=> Cyanidin 3-O-beta-D-glucoside 5-O-(6-coumaroyl-beta-D-glucoside) + CoA  (cytosol)
   Genes: BE28_RS02225

13. Kievitone-hydrate hydro-lyase
   Kievitone hydrate <=> H2O + Kievitone  (cytosol)
   Genes: BE28_RS15100

14. 4-Methylumbelliferyl-acetate acylhydrolase
   4-Methylumbelliferyl acetate + H2O <=> Acetate + H+ + Hymecromone  (cytosol)
   Genes: WP_000801803.1 or BE28_RS20930

15. Malonyl-CoA:anthranilate N-malonyltransferase
   anthranilate + Malonyl-CoA <=> CoA + N-Malonylanthranilate  (cytosol)
   Genes: BE28_RS22795 or WP_001186649.1

16. (R)-mandelate:NAD+ 2-oxidoreductase
   NAD+ + (R)-Mandelate <=> Benzoylformate + H+ + NADH  (cytosol)
   Genes: BE28_RS04050 or WP_000799956.1

17. Orsellinate carboxy-lyase
   H+ + Orsellinate <=> CO2 + Orcinol  (cytosol)
   Genes: WP_000863205.1

18. quercetin:oxygen 2,3-oxidoreductase (decyclizing)
   O2 + Quercetin <=> 2-Protocatechoylphloroglucinolcarboxylate + carbon monoxide  (cytosol)
   Genes: WP_000639806.1

19. (R)-(+)-Citronellal:NAD+ Oxidoreductase
   H2O + NAD+ + (R)-(+)-Citronellal <=> Citronellate + 2 H+ + NADH  (cytosol)
   Genes: WP_000799956.1 or BE28_RS04050

20. (S)-(-)-Citronellal:NAD+ Oxidoreductase
   H2O + NAD+ + (S)-3,7-Dimethyloct-6-enal <=> Citronellate + 2 H+ + NADH  (cytosol)
   Genes: BE28_RS04050 or WP_000799956.1

21. thiomorpholine-3-carboxylate:NADP+ 5,6-oxidoreductase
   NADP+ + Thiomorpholine 3-carboxylate <=> 3,4-Dehydrothiomorpholine-3-carboxylate + H+ + NADPH  (cytosol)
   Genes: BE28_RS18410 or WP_001028095.1

22. thiomorpholine-3-carboxylate:NAD+ 5,6-oxidoreductase
   NAD+ + Thiomorpholine 3-carboxylate <=> 3,4-Dehydrothiomorpholine-3-carboxylate + H+ + NADH  (cytosol)
   Genes: WP_001028095.1 or BE28_RS18410

23. violaxanthin-neoxanthin isomerase (epoxide-opening)
   Violaxanthin <=> Neoxanthin  (cytosol)
   Genes: BE28_RS23615 or BE28_RS19640

24. violaxanthin-neoxanthin isomerase (epoxide-opening)
   9-cis-Neoxanthin <=> 9-cis-Violaxanthin  (cytosol)
   Genes: BE28_RS23615 or BE28_RS19640

Genes: BE28_RS06970, WP_000816232.1, BE28_RS09685, BE28_RS02225, BE28_RS15100, WP_000801803.1, BE28_RS20930, BE28_RS22795, WP_001186649.1, BE28_RS22945, WP_000805473.1, BE28_RS04050, WP_000799956.1, WP_000863205.1, WP_000639806.1, WP_000098902.1, BE28_RS13200, BE28_RS18410, WP_001028095.1, BE28_RS23615, BE28_RS19640

Subsystem: Flavonoid, isoflavonoid, and polyphenol metabolism